Inorganic Ion Transport and Metabolism in Shewanella oneidensis MR-1
Subsystem of shewanella_lactate_anaerobic_pyruvate (Paras119/omics_integration), a genome-scale metabolic model of Shewanella oneidensis MR-1. It holds 6 reactions.
The model file names no subsystems; reactions are grouped by the subsystem or pathway that their identifiers have in BiGG, VMH, KEGG or MetaCyc, so a group may be only a fragment of its pathway.

reaction | equation | compartment | EC | gene rule | PMID
Mg2+-importing ATPase | H2O [cytosol] + ATP [cytosol] + Mg [extracellular space] -> ADP [cytosol] + Phosphate [cytosol] + H+ [cytosol] + Mg [cytosol] | several | 3.6.3.2 | - | -
enterobactin Fe(III) binding (spontaneous) | Enterobactin + fe3 -> Fe-enterochlin | extracellular space | - | - | -
phosphate-transporting ATPase | H2O [cytosol] + ATP [cytosol] + Phosphate [extracellular space] -> ADP [cytosol] + 2 Phosphate [cytosol] + H+ [cytosol] | several | 3.6.3.27, 7.3.2.1 | - | -
Chloride/proton antiport | 2 Cl- [extracellular space] + H+ [cytosol] -> H+ [extracellular space] + 2 Cl- [cytosol] | several | - | - | -
zinc transport via ABC system | ATP [cytosol] + Zn2+ [extracellular space] + H2O [cytosol] -> Phosphate [cytosol] + Zn2+ [cytosol] + H+ [cytosol] + ADP [cytosol] | several | 3.A.1.15.-, 7.2.2.s | - | -
potassium transport out via proton antiport | K+ [extracellular space] + H+ [cytosol] -> H+ [extracellular space] + K+ [cytosol] | several | 2.A.37.-.- | - | -